Bile acid metabolism in Salmonella enterica subsp enterica serovar Montevideo str 413180
Subsystem of AGORA2 Salmonella enterica subsp enterica serovar Montevideo str 413180, a genome-scale metabolic model of Salmonella enterica subsp enterica serovar Montevideo str 413180, version 2.01. It holds 3 reactions and 2 genes.

1. Glycodeoxycholate hydrolysis by bile salt hydrolase (EC 3.5.1.24), periplasmatic
   Glycodeoxycholic Acid + Water => deoxycholic acid + Glycine + proton  (periplasm)

2. rxn03289
   3alpha,7alpha,12alpha,24-Tetrahydroxy-5beta-cholestanoyl-CoA + Nicotinamide adenine dinucleotide <=> 3alpha,7alpha,12alpha-trihydroxy-24-oxo-5beta-cholestan-26-oyl-CoA(4-) + proton + Nicotinamide adenine dinucleotide - reduced  (cytosol)
   Genes: QX48_RS01540 or QX48_RS10635

3. Taurodeoxycholate hydrolysis by bile salt hydrolase (EC 3.5.1.24), periplasmatic
   Water + Taurodeoxycholic acid => deoxycholic acid + Taurine  (periplasm)